RNA degradation - Helicobacter pylori SJM180
KEGG pathway hpm03018
Organism: Helicobacter pylori SJM180 (Prokaryotes > Bacteria > Campylobacterota > Helicobacter)
Derived from the reference map by orthology, which does not show that the pathway is active here.
Class: Genetic Information Processing > Folding, sorting and degradation

Genes
  HPSJM_06130: dinucleoside polyphosphate hydrolase [K08311; EC 3.6.1.-]
  eno (HPSJM_00840): phosphopyruvate hydratase [K01689; EC 4.2.1.11]
  HPSJM_06060: polynucleotide phosphorylase/polyadenylase [K00962; EC 2.7.7.8]
  HPSJM_06240: ribonuclease R [K12573; EC 3.1.13.1]
  HPSJM_01360: ATP-dependent RNA helicase [K05592; EC 5.6.2.7]
  rho (HPSJM_02780): transcription termination factor Rho [K03628]
  HPSJM_03855: phosphodiesterase [K18682; EC 3.1.-.-]
  HPSJM_07240: ATP-binding protein [K12574; EC 3.1.-.-]
  dnaK (HPSJM_00610): molecular chaperone DnaK [K04043]
  groEL (HPSJM_00060): chaperonin GroEL [K04077; EC 5.6.1.7]
  HPSJM_02300: polyphosphate kinase [K00937; EC 2.7.4.1]
  HPSJM_03255: putative polynucleotide adenylyltransferase; putative poly(A) polymerase [K00970; EC 2.7.7.19]
